glycogen biosynthesis III (from alpha-maltose 1-phosphate) in an organism or community that the file does not name
Subsystem of GCA_036503815.1 (dienerlab/2026_strain_course), a genome-scale metabolic model of an organism or community that the file does not name. It holds 16 reactions and 7 genes.

1. alpha-D-Glucose 1-phosphate 1,6-phosphomutase, EC 5.4.2.2
   Glucose-1-phosphate <-> D-glucose-6-phosphate  (cytosol)
   Genes: AP027764_1_1757 or AP027764_1_1772 or AP027764_1_3145

2. D-Ribose 1,5-phosphomutase, EC 5.4.2.2
   Ribose 1-phosphate <-> ribose-5-phosphate  (cytosol)
   Genes: AP027764_1_1757 or AP027764_1_1772 or AP027764_1_3145 or AP027764_1_3845

3. Maltose alpha-D-glucosylmutase, EC 5.4.99.16
   Maltose <-> TRHL  (cytosol)
   Genes: AP027764_1_4023

4. Maltose alpha-D-glucosylmutase, EC 5.4.99.16
   alpha-Maltose <-> TRHL  (cytosol)
   Genes: AP027764_1_4023

5. Maltose alpha-D-glucosylmutase, EC 5.4.99.16
   beta-Maltose <-> TRHL  (cytosol)
   Genes: AP027764_1_4023

6. Trehalose-6-phosphate phosphohydrolase, EC 3.1.3.12
   H2O + Trehalose 6-phosphate -> Phosphate + TRHL  (cytosol)
   Genes: AP027764_1_1980

7. alpha-D-Hexose 1-phosphate 1,6-phosphomutase, EC 5.4.2.2
   alpha-D-Hexose 1-phosphate <-> alpha-D-Hexose 6-phosphate  (cytosol)
   Genes: AP027764_1_1757 or AP027764_1_1772 or AP027764_1_3145

8. 1,4-alpha-glucan branching enzyme (glycogen -> bglycogen), EC 2.4.1.18
   branching glycogen -> Glycogen  (cytosol)
   Genes: AP027764_1_328

9. 1,4-alpha-glucan branching enzyme, EC 2.4.1.18
   Amylose <-> Glycogen  (cytosol)
   Genes: AP027764_1_328

10. alpha-D-glucose 1,6-phosphomutase, EC 5.4.2.2
   Glucose-1-phosphate <-> beta-D-Glucose 6-phosphate  (cytosol)
   Genes: AP027764_1_1757 or AP027764_1_1772 or AP027764_1_3145

11. D-Ribose 1,5-phosphomutase, EC 5.4.2.2
   Ribose 1-phosphate <-> alpha-D-Ribose 5-phosphate  (cytosol)
   Genes: AP027764_1_1757 or AP027764_1_1772 or AP027764_1_3145 or AP027764_1_3845

12. 6-O-mycolyl-trehalose-6-phosphatase, EC 3.1.3.12
   H2O + 6-O-mycolyl-trehalose-6-phosphate-c0 -> Phosphate + alpha,alpha'-Trehalose 6-mycolate  (cytosol)
   Genes: AP027764_1_1980

13. 6-O-cis-methoxy-mycolyl-trehalose-6-phosphatase, EC 3.1.3.12
   H2O + 6-O-cis-methoxy-mycolyl-trehalose 6-phosphate -> Phosphate + trehalose-cis-methoxy-mono-mycolate  (cytosol)
   Genes: AP027764_1_1980

14. 6-O-trans-methoxy-mycolyl-trehalose-6-phosphatase, EC 3.1.3.12
   H2O + 6-O-trans-methoxy-mycolyl-trehalose 6-phosphate -> Phosphate + trehalose-trans-methoxy-mono-mycolate  (cytosol)
   Genes: AP027764_1_1980

15. 6-O-cis-keto-mycolyl-trehalose-6-phosphatase, EC 3.1.3.12
   H2O + 6-O-cis-keto-mycolyl-trehalose 6-phosphate -> Phosphate + trehalose-cis-keto-mono-mycolate  (cytosol)
   Genes: AP027764_1_1980

16. 6-O-trans-keto-mycolyl-trehalose-6-phosphatase, EC 3.1.3.12
   H2O + 6-O-trans-keto-mycolyl-trehalose 6-phosphate -> Phosphate + trehalose-trans-keto-mono-mycolate  (cytosol)
   Genes: AP027764_1_1980

Genes: AP027764_1_1757, AP027764_1_1772, AP027764_1_3145, AP027764_1_3845, AP027764_1_4023, AP027764_1_1980, AP027764_1_328